filtered-Reactions.tbl (DriesClose/Validation-PaRMMoSaHN): 5-aminoimidazole ribonucleotide biosynthesis I
Organism: an organism or community that the file does not name
3 reactions and 3 genes.

1. 5-phosphoribosylamine:diphosphate phospho-alpha-D-ribosyltransferase (glutamate-amidating), EC 2.4.2.14
   H2O + L-Glutamine + PRPP → H+ + L-Glutamate + PPi + 5-Phosphoribosylamine  (cytosol)
   Genes: KMAKEL_01185

2. 5-Phospho-D-ribosylamine:glycine ligase (ADP-forming), EC 6.3.4.13, 6.3.1.3
   ATP + Glycine + 5-Phosphoribosylamine → H+ + ADP + Phosphate + GAR  (cytosol)
   Genes: KMAKEL_02005

3. 2-(Formamido)-N1-(5-phosphoribosyl)acetamidine cyclo-ligase (ADP-forming), EC 6.3.3.1
   ATP + 5'-Phosphoribosylformylglycinamidine → H+ + ADP + Phosphate + AIR  (cytosol)
   Genes: KMAKEL_02015